# Glycerophospholipid metabolism - Chlamydia trachomatis A/7249
KEGG pathway ctrz00564
Organism: Chlamydia trachomatis A/7249 (Prokaryotes > Bacteria > Chlamydiota > Chlamydia)
Projected from a reference pathway through KEGG orthologs, so not all of it need apply to this organism.
Class: Metabolism > Lipid metabolism

[Phosphatidylethanolamine (PE) biosynthesis, PA => PS => PE (module M00093, complete in this genome)]
(1) Phosphatidate => CDP-diacylglycerol. CTP + Phosphatidate <=> Diphosphate + CDP-diacylglycerol (R01799, EC 2.7.7.41). Catalysed by phosphatidate cytidylyltransferase: A7249_00483.
(2) CDP-diacylglycerol => Phosphatidylserine. CDP-diacylglycerol + L-Serine <=> CMP + Phosphatidylserine (R01800, EC 2.7.8.8). Catalysed by CDP-diacylglycerol---serine O-phosphatidyltransferase: A7249_00889.
(3) Phosphatidylserine => Phosphatidylethanolamine. Phosphatidylserine <=> Phosphatidylethanolamine + CO2 (R02055, EC 4.1.1.65). Catalysed by phosphatidylserine decarboxylase: A7249_00750.

[Further reactions]
* sn-Glycerol 3-phosphate <=> Glycerone phosphate. sn-Glycerol 3-phosphate + NAD+ <=> Glycerone phosphate + NADH + H+ (R00842, EC 1.1.1.94). Catalysed by glycerol-3-phosphate dehydrogenase (NAD(P)+): A7249_00766.
* 1-Acyl-sn-glycerol 3-phosphate => Phosphatidate. Phosphatidate + CoA <=> 1-Acyl-sn-glycerol 3-phosphate + Acyl-CoA (R02241, EC 2.3.1.51). Catalysed by 1-acyl-sn-glycerol-3-phosphate acyltransferase: A7249_00835, A7249_00485.
* sn-Glycerol 3-phosphate <=> Glycerone phosphate. sn-Glycerol 3-phosphate + NADP+ <=> Glycerone phosphate + NADPH + H+ (R00844, EC 1.1.1.94). Catalysed by glycerol-3-phosphate dehydrogenase (NAD(P)+): A7249_00766.
* sn-Glycerol 3-phosphate => 1-Acyl-sn-glycerol 3-phosphate. sn-Glycerol 3-phosphate + Acyl-CoA <=> 1-Acyl-sn-glycerol 3-phosphate + CoA (R00851, EC 2.3.1.15). Catalysed by glycerol-3-phosphate O-acyltransferase: A7249_00868.
* CDP-diacylglycerol => Phosphatidylglycerophosphate. CDP-diacylglycerol + sn-Glycerol 3-phosphate <=> CMP + Phosphatidylglycerophosphate (R01801, EC 2.7.8.5). Catalysed by CDP-diacylglycerol---glycerol-3-phosphate 3-phosphatidyltransferase: A7249_00533, A7249_00856.

[Modules complete in this genome]
* Phosphatidylethanolamine (PE) biosynthesis, PA => PS => PE (M00093)
